Histidine metabolism in Clostridium acetobutylicum ATCC 824
Subsystem of iFS431 (IdunBurgos/Ruminiclostridium-cellullolyticum-model-final), a genome-scale metabolic model of Clostridium acetobutylicum ATCC 824. It holds 9 reactions and 11 genes.
The model file names no subsystems; reactions are grouped by the subsystem or pathway that their identifiers have in BiGG, VMH, KEGG or MetaCyc, so a group may be only a fragment of its pathway.

1. phosphoribosylpyrophosphate synthetase, EC 2.7.6.1
   ATP + ribose-5-phosphate <-> H+ + AMP + PRPP  (cytoplasm)
   Genes: CAC3221 or CAC0819

2. ATP phosphoribosyltransferase, EC 2.4.2.17
   ATP + PRPP -> PPi + Phosphoribosyl-ATP  (cytoplasm)

3. phosphoribosyl-ATP pyrophosphatase, EC 3.6.1.31
   H2O + Phosphoribosyl-ATP -> H+ + PPi + Phosphoribosyl-AMP  (cytoplasm)
   Genes: CAC0943

4. phosphoribosyl-AMP cyclohydrolase, EC 3.5.4.19
   H2O + Phosphoribosyl-AMP -> phosphoribosylformiminoaicar-phosphate  (cytoplasm)
   Genes: CAC0942

5. D-erythro-imidazole glycerol phosphate synthase, EC 2.4.2.-, 4.1.3.-, 4.3.2.
   L-Glutamine + phosphoribulosylformimino-AICAR-phosphate -> H+ + L-Glutamate + D-erythro-imidazol-glycerol-phosphate + AICAR  (cytoplasm)
   Genes: CAC0939 and CAC0941

6. histidinol-phosphate transaminase, EC 2.6.1.9
   L-Glutamate + imidazole acetol-phosphate -> 2-Oxoglutarate + L-histidinol-phosphate  (cytoplasm)
   Genes: CAC3031

7. histidinol-phosphatase, EC 3.1.3.15
   H2O + L-histidinol-phosphate -> Phosphate + L-Histidinol  (cytoplasm)
   Genes: CAC3053 or CAC2727

8. histidinol dehydrogenase, EC 1.1.1.23
   H2O + 2 NAD + L-Histidinol -> 3 H+ + 2 NADH + L-Histidine  (cytoplasm)
   Genes: CAC0937

9. imidazoleglycerol-phosphate dehydratase, EC 4.2.1.19
   D-erythro-imidazol-glycerol-phosphate -> H2O + imidazole acetol-phosphate  (cytoplasm)
   Genes: CAC0938

Genes: CAC0937, CAC0943, CAC0942, CAC3031, CAC0938, CAC3221, CAC0819, CAC3053, CAC2727, CAC0939, CAC0941